Riboflavin metabolism in Haemophilus influenzae (strain 86-028NP)
Subsystem of Path2Models BMID000000140815, a genome-scale metabolic model of Haemophilus influenzae (strain 86-028NP). It holds 11 reactions and 13 genes.
The model assigns no subsystems; reactions are grouped by the KEGG pathway of their KEGG reaction, so a group may be only a fragment of its pathway. Arrows are two-way because the pipeline did not curate directions.

reaction | equation | compartment | EC | gene rule | PMID
ATP:FMN adenylyltransferase | H(+) + ATP + flavin mononucleotide ⇌ diphosphate(3-) + FAD | intracellular | 2.7.7.2 | NTHI1136 or MetaCyc_GJ89_1080_MONOMER | -
GTP 7,8-8,9-dihydrolase (diphosphate-forming) | 3 H2O + GTP ⇌ 2 H(+) + diphosphate(3-) + formate + 2,5-diamino-4-hydroxy-6-(5-phosphonatoribosylamino)pyrimidine(3-) | intracellular | 3.5.4.25 | NTHI0309 or MetaCyc_GJ89_289_MONOMER | -
2,5-Diamino-6-hydroxy-4-(5-phosphoribosylamino)-pyrimidine 2-aminohydrolase | H(+) + H2O + 2,5-diamino-4-hydroxy-6-(5-phosphonatoribosylamino)pyrimidine(3-) ⇌ NH4(+) + 5-amino-6-(5-phospho-D-ribosylamino)uracil | intracellular | 3.5.4.26 | NTHI1115 or MetaCyc_GJ89_1060_MONOMER | -
5-amino-6-(5-phosphoribitylamino)uracil:NADP+ 1'-oxidoreductase | H(+) + 5-amino-6-(5-phospho-D-ribosylamino)uracil + NADPH ⇌ 5-amino-6-(5-phospho-D-ribitylamino)uracil + NADP(+) | intracellular | 1.1.1.193 | NTHI1115 or MetaCyc_GJ89_1060_MONOMER | -
R07280 | 5-amino-6-(D-ribitylamino)uracil + phosphate ⇌ 5-amino-6-(5-phospho-D-ribitylamino)uracil + H2O | intracellular | 3.1.3.- | - | -
D-ribulose 5-phosphate formate-lyase (L-3,4-dihydroxybutan-2-one 4-phosphate-forming) | H(+) + 1-deoxy-L-glycero-tetrulose 4-phosphate + formate ⇌ D-ribulose 5-phosphate(2-) | intracellular | 4.1.99.12 | NTHI0925 or MetaCyc_GJ89_886_MONOMER | -
riboflavin-5-phosphate phosphohydrolase (acid optimum) | H2O + flavin mononucleotide ⇌ riboflavin + phosphate | intracellular | 3.1.3.-, 3.1.3.2 | NTHI0623 | -
ATP:riboflavin 5'-phosphotransferase | H(+) + flavin mononucleotide + ADP ⇌ riboflavin + ATP | intracellular | 2.7.1.26 | NTHI1136 or MetaCyc_GJ89_1080_MONOMER | -
6,7-Dimethyl-8-(1-D-ribityl)lumazine:6,7-dimethyl-8-(1-D-ribityl)lumazine 2,3-butanediyltransferase | H(+) + riboflavin + 5-amino-6-(D-ribitylamino)uracil ⇌ H(+) + 2 6,7-dimethyl-8-(1-D-ribityl)lumazine | intracellular | 2.5.1.9 | NTHI1429 or MetaCyc_GJ89_1334_MONOMER or MetaCyc_GJ89_1504_MONOMER | -
5-amino-6-(D-ribitylamino)uracil butanedionetransferase | H(+) + 6,7-dimethyl-8-(1-D-ribityl)lumazine + 2 H2O + phosphate ⇌ H(+) + 1-deoxy-L-glycero-tetrulose 4-phosphate + 5-amino-6-(D-ribitylamino)uracil | intracellular | 2.5.1.78, 2.5.1.9 | NTHI1616 or MetaCyc_GJ89_1504_MONOMER | -
CTP:riboflavin 5'-phosphotransferase | H(+) + CDP + flavin mononucleotide ⇌ riboflavin + CTP(3-) | intracellular | 2.7.1.161 | NTHI1136 | -

Genes: NTHI0925, MetaCyc_GJ89_886_MONOMER, NTHI1136, MetaCyc_GJ89_1080_MONOMER, NTHI0623, NTHI0309, MetaCyc_GJ89_289_MONOMER, NTHI1115, MetaCyc_GJ89_1060_MONOMER, NTHI1616, MetaCyc_GJ89_1504_MONOMER, NTHI1429, MetaCyc_GJ89_1334_MONOMER